Pathway: 2-Oxocarboxylic acid metabolism - Tritonibacter mobilis
KEGG pathway rmb01210
Organism: Tritonibacter mobilis (Prokaryotes > Bacteria > Alphaproteobacteria > Tritonibacter)
Genes are placed on KEGG's reference pathway by orthology. The organism may not use every step.
Class: Pathway map

[Valine/isoleucine biosynthesis, pyruvate => valine / 2-oxobutanoate => isoleucine (module M00019, complete in this genome)]
(1) Pyruvate => (S)-2-Acetolactate. (S)-2-Acetolactate + CO2 <=> 2 Pyruvate (R00226, EC 2.2.1.6). Catalysed by acetolactate synthase I/II/III large subunit: K529_004435, K529_005930, K529_009030, K529_015610, K529_020135; acetolactate synthase I/III small subunit: K529_009035.
(2) (S)-2-Acetolactate <=> 3-Hydroxy-3-methyl-2-oxobutanoic acid (R05071, EC 1.1.1.86). Catalysed by ketol-acid reductoisomerase: K529_002360.
(3) 3-Hydroxy-3-methyl-2-oxobutanoic acid => (R)-2,3-Dihydroxy-3-methylbutanoate. (R)-2,3-Dihydroxy-3-methylbutanoate + NADP+ <=> 3-Hydroxy-3-methyl-2-oxobutanoic acid + NADPH + H+ (R04440, EC 1.1.1.86). Catalysed by ketol-acid reductoisomerase: K529_002360.
- Alternative to steps 2-3: (S)-2-Acetolactate => (R)-2,3-Dihydroxy-3-methylbutanoate. (R)-2,3-Dihydroxy-3-methylbutanoate + NADP+ <=> (S)-2-Acetolactate + NADPH + H+ (R04439, EC 1.1.1.86). Catalysed by ketol-acid reductoisomerase: K529_002360.
(4) (R)-2,3-Dihydroxy-3-methylbutanoate => 3-Methyl-2-oxobutanoic acid. (R)-2,3-Dihydroxy-3-methylbutanoate <=> 3-Methyl-2-oxobutanoic acid + H2O (R04441, EC 4.2.1.9). Catalysed by dihydroxy-acid dehydratase: K529_011905.
(5) 3-Methyl-2-oxobutanoic acid <=> L-Valine. L-Valine + 2-Oxoglutarate <=> 3-Methyl-2-oxobutanoic acid + L-Glutamate (R01214, EC 2.6.1.42). Catalysed by branched-chain amino acid aminotransferase: K529_014905, K529_017285.
(6) New starting compound: 2-Oxobutanoate => (S)-2-Aceto-2-hydroxybutanoate. Pyruvate + 2-Oxobutanoate <=> (S)-2-Aceto-2-hydroxybutanoate + CO2 (R08648, EC 2.2.1.6). Catalysed by acetolactate synthase I/II/III large subunit: K529_004435, K529_005930, K529_009030, K529_015610, K529_020135; acetolactate synthase I/III small subunit: K529_009035.
(7) (S)-2-Aceto-2-hydroxybutanoate <=> (R)-3-Hydroxy-3-methyl-2-oxopentanoate (R05069, EC 1.1.1.86). Catalysed by ketol-acid reductoisomerase: K529_002360.
(8) (R)-3-Hydroxy-3-methyl-2-oxopentanoate => (R)-2,3-Dihydroxy-3-methylpentanoate. (R)-2,3-Dihydroxy-3-methylpentanoate + NADP+ <=> (R)-3-Hydroxy-3-methyl-2-oxopentanoate + NADPH + H+ (R05068, EC 1.1.1.86). Catalysed by ketol-acid reductoisomerase: K529_002360.
(9) (R)-2,3-Dihydroxy-3-methylpentanoate => (S)-3-Methyl-2-oxopentanoic acid. (R)-2,3-Dihydroxy-3-methylpentanoate <=> (S)-3-Methyl-2-oxopentanoic acid + H2O (R05070, EC 4.2.1.9). Catalysed by dihydroxy-acid dehydratase: K529_011905.
(10) (S)-3-Methyl-2-oxopentanoic acid <=> L-Isoleucine. L-Isoleucine + 2-Oxoglutarate <=> (S)-3-Methyl-2-oxopentanoic acid + L-Glutamate (R02199, EC 2.6.1.42). Catalysed by branched-chain amino acid aminotransferase: K529_014905, K529_017285.

[Citrate cycle, first carbon oxidation, oxaloacetate => 2-oxoglutarate (module M00010, complete in this genome)]
(1) Oxaloacetate + Acetyl-CoA => Citrate. Citrate + CoA <=> Acetyl-CoA + H2O + Oxaloacetate (R00351, EC 2.3.3.1, 2.3.3.5). Catalysed by citrate synthase: gltA (K529_007720); 2-methylcitrate synthase: K529_004910.
(2) Citrate => Isocitrate. Citrate <=> cis-Aconitate + H2O (R01325, EC 4.2.1.3). Catalysed by aconitate hydratase: K529_008350; aconitate hydratase 2 / 2-methylisocitrate dehydratase: K529_008250. Then: Isocitrate <=> cis-Aconitate + H2O (R01900, EC 4.2.1.3). Catalysed by aconitate hydratase: K529_008350; aconitate hydratase 2 / 2-methylisocitrate dehydratase: K529_008250. Alternatively: Citrate <=> Isocitrate (R01324, EC 4.2.1.3). Catalysed by aconitate hydratase: K529_008350; aconitate hydratase 2 / 2-methylisocitrate dehydratase: K529_008250.
(3) Isocitrate => 2-Oxoglutarate. Isocitrate + NADP+ <=> Oxalosuccinate + NADPH + H+ (R01899, EC 1.1.1.42). Catalysed by isocitrate dehydrogenase: K529_002160. Then: Oxalosuccinate <=> 2-Oxoglutarate + CO2 (R00268, EC 1.1.1.42). Catalysed by isocitrate dehydrogenase: K529_002160. Alternatively: Isocitrate + NADP+ <=> 2-Oxoglutarate + CO2 + NADPH + H+ (R00267, EC 1.1.1.42). Catalysed by isocitrate dehydrogenase: K529_002160.

[Ornithine biosynthesis, glutamate => ornithine (module M00028, complete in this genome)]
(1) L-Glutamate => N-Acetyl-L-glutamate. Acetyl-CoA + L-Glutamate <=> CoA + N-Acetyl-L-glutamate (R00259, EC 2.3.1.1). Catalysed by glutamate N-acetyltransferase / amino-acid N-acetyltransferase: K529_014835.
(2) N-Acetyl-L-glutamate => N-Acetyl-L-glutamate 5-phosphate. ATP + N-Acetyl-L-glutamate <=> ADP + N-Acetyl-L-glutamate 5-phosphate (R02649, EC 2.7.2.8). Catalysed by acetylglutamate kinase: K529_001235.
(3) N-Acetyl-L-glutamate 5-phosphate => N-Acetyl-L-glutamate 5-semialdehyde. N-Acetyl-L-glutamate 5-semialdehyde + Orthophosphate + NADP+ <=> N-Acetyl-L-glutamate 5-phosphate + NADPH + H+ (R03443, EC 1.2.1.38). Catalysed by N-acetyl-gamma-glutamyl-phosphate reductase: argC (K529_007765).
(4) N-Acetyl-L-glutamate 5-semialdehyde => N-Acetylornithine. N-Acetylornithine + 2-Oxoglutarate <=> N-Acetyl-L-glutamate 5-semialdehyde + L-Glutamate (R02283, EC 2.6.1.11). Catalysed by acetylornithine/N-succinyldiaminopimelate aminotransferase: K529_010030.
(5) N-Acetylornithine => L-Ornithine. N-Acetylornithine + H2O <=> Acetate + L-Ornithine (R00669, EC 3.5.1.16). Catalysed by acetylornithine deacetylase: K529_009755, K529_015605, K529_021150. Alternatively: N-Acetylornithine + L-Glutamate <=> L-Ornithine + N-Acetyl-L-glutamate (R02282, EC 2.3.1.35). Catalysed by glutamate N-acetyltransferase / amino-acid N-acetyltransferase: K529_014835.

[Leucine biosynthesis, 2-oxoisovalerate => 2-oxoisocaproate (module M00432, complete in this genome)]
(1) 3-Methyl-2-oxobutanoic acid + Acetyl-CoA => alpha-Isopropylmalate. alpha-Isopropylmalate + CoA <=> Acetyl-CoA + 3-Methyl-2-oxobutanoic acid + H2O (R01213, EC 2.3.3.13). Catalysed by 2-isopropylmalate synthase: K529_002435, K529_007605.
(2) alpha-Isopropylmalate => (2R,3S)-3-Isopropylmalate. alpha-Isopropylmalate <=> 2-Isopropylmaleate + H2O (R03968, EC 4.2.1.33). Catalysed by 3-isopropylmalate/(R)-2-methylmalate dehydratase large subunit: K529_012015; 3-isopropylmalate/(R)-2-methylmalate dehydratase small subunit: K529_012020. Then: (2R,3S)-3-Isopropylmalate <=> 2-Isopropylmaleate + H2O (R04001, EC 4.2.1.33). Catalysed by 3-isopropylmalate/(R)-2-methylmalate dehydratase large subunit: K529_012015; 3-isopropylmalate/(R)-2-methylmalate dehydratase small subunit: K529_012020.
(3) (2R,3S)-3-Isopropylmalate => 4-Methyl-2-oxopentanoate. (2R,3S)-3-Isopropylmalate + NAD+ <=> (2S)-2-Isopropyl-3-oxosuccinate + NADH + H+ (R04426, EC 1.1.1.85). Catalysed by 3-isopropylmalate dehydrogenase: K529_016200. Then: 4-Methyl-2-oxopentanoate + CO2 <=> (2S)-2-Isopropyl-3-oxosuccinate (R01652). Non-enzymatic.

[Ectoine biosynthesis, aspartate => ectoine (module M00033, complete in this genome)]
(1) L-Aspartate => 4-Phospho-L-aspartate. ATP + L-Aspartate <=> ADP + 4-Phospho-L-aspartate (R00480, EC 2.7.2.4). Catalysed by aspartate kinase: K529_004415, K529_010635.
(2) 4-Phospho-L-aspartate => L-Aspartate 4-semialdehyde. L-Aspartate 4-semialdehyde + Orthophosphate + NADP+ <=> 4-Phospho-L-aspartate + NADPH + H+ (R02291, EC 1.2.1.11). Catalysed by aspartate-semialdehyde dehydrogenase: K529_017855.
(3) L-Aspartate 4-semialdehyde => L-2,4-Diaminobutanoate. L-Glutamate + L-Aspartate 4-semialdehyde <=> 2-Oxoglutarate + L-2,4-Diaminobutanoate (R06977, EC 2.6.1.76). Catalysed by diaminobutyrate-2-oxoglutarate transaminase: K529_010645.
(4) L-2,4-Diaminobutanoate => N(gamma)-Acetyldiaminobutyrate. L-2,4-Diaminobutanoate + Acetyl-CoA <=> N(gamma)-Acetyldiaminobutyrate + CoA (R06978, EC 2.3.1.178). Catalysed by L-2,4-diaminobutyric acid acetyltransferase: K529_010650.
(5) N(gamma)-Acetyldiaminobutyrate => Ectoine. N(gamma)-Acetyldiaminobutyrate <=> H2O + Ectoine (R06979, EC 4.2.1.108). Catalysed by L-ectoine synthase: K529_010640.

[Isoleucine biosynthesis, pyruvate => 2-oxobutanoate (module M00535, partly present)]
(1) Pyruvate => (R)-2-Methylmalate. Reaction R07399. No gene is listed for this step.
(2) (R)-2-Methylmalate => 2-Methylmaleate. (R)-2-Methylmalate <=> 2-Methylmaleate + H2O (R03896, EC 4.2.1.35). Catalysed by 3-isopropylmalate/(R)-2-methylmalate dehydratase large subunit: K529_012015; 3-isopropylmalate/(R)-2-methylmalate dehydratase small subunit: K529_012020.
(3) 2-Methylmaleate => D-erythro-3-Methylmalate. 2-Methylmaleate + H2O <=> D-erythro-3-Methylmalate (R03898, EC 4.2.1.35). Catalysed by 3-isopropylmalate/(R)-2-methylmalate dehydratase large subunit: K529_012015; 3-isopropylmalate/(R)-2-methylmalate dehydratase small subunit: K529_012020.
(4) D-erythro-3-Methylmalate => 2-Oxobutanoate. 2-Oxobutanoate + CO2 + NADH + H+ <=> D-erythro-3-Methylmalate + NAD+ (R00994, EC 1.1.1.85). Catalysed by 3-isopropylmalate dehydrogenase: K529_016200.

[Further reactions]
- Links 2-Oxoglutarate + L-Phenylalanine and L-Glutamate + Phenylpyruvate. L-Phenylalanine + 2-Oxoglutarate <=> Phenylpyruvate + L-Glutamate (R00694, EC 2.6.1.1). Catalysed by aspartate aminotransferase: K529_021255; aspartate aminotransferase: K529_012670.
- Links 2-Oxoglutarate + L-Tyrosine and L-Glutamate + 3-(4-Hydroxyphenyl)pyruvate. L-Tyrosine + 2-Oxoglutarate <=> 3-(4-Hydroxyphenyl)pyruvate + L-Glutamate (R00734, EC 2.6.1.1). Catalysed by aspartate aminotransferase: K529_021255; aspartate aminotransferase: K529_012670.
- 2-Oxoglutarate => Succinyl-CoA. 2-Oxoglutarate + CoA + NAD+ <=> Succinyl-CoA + CO2 + NADH + H+ (R08549, EC 1.2.1.105). Catalysed by 2-oxoglutarate dehydrogenase E1 component: sucA (K529_020695); dihydrolipoyl dehydrogenase: K529_007910, K529_013600, K529_020665; 2-oxoglutarate dehydrogenase E2 component (dihydrolipoamide succinyltransferase): K529_020690.
- 2-Oxoadipate => Glutaryl-CoA. 2-Oxoadipate + CoA + NAD+ <=> Glutaryl-CoA + CO2 + NADH + H+ (R01933, EC 1.2.1.-). Catalysed by dihydrolipoyl dehydrogenase: K529_007910, K529_013600, K529_020665; 2-oxoglutarate dehydrogenase E2 component (dihydrolipoamide succinyltransferase): K529_020690.
- Pyruvate => Acetyl-CoA. Pyruvate + CoA + NAD+ <=> Acetyl-CoA + CO2 + NADH + H+ (R00209, EC 1.2.1.104). Catalysed by pyruvate dehydrogenase E1 component subunit alpha: K529_007995; pyruvate dehydrogenase E1 component subunit beta: K529_008000; pyruvate dehydrogenase E1 component: K529_013390, K529_016535; dihydrolipoyl dehydrogenase: K529_007910, K529_013600, K529_020665; pyruvate dehydrogenase E2 component (dihydrolipoyllysine-residue acetyltransferase): K529_008005.
- 3-Methyl-2-oxobutanoic acid => 2-Methylpropanoyl-CoA. 3-Methyl-2-oxobutanoic acid + CoA + NAD+ <=> 2-Methylpropanoyl-CoA + CO2 + NADH + H+ (R01210, EC 1.2.1.25). Catalysed by 2-oxoisovalerate dehydrogenase E1 component subunit alpha: K529_013615; 2-oxoisovalerate dehydrogenase E1 component subunit beta: K529_013610; dihydrolipoyl dehydrogenase: K529_007910, K529_013600, K529_020665; 2-oxoisovalerate dehydrogenase E2 component (dihydrolipoyl transacylase): K529_013605.
- 2-Oxobutanoate <=> (S)-2-Aminobutanoate. (S)-2-Aminobutanoate + 2-Oxoglutarate <=> 2-Oxobutanoate + L-Glutamate (R10991, EC 2.6.1.42). Catalysed by branched-chain amino acid aminotransferase: K529_014905, K529_017285.
- (S)-3-Methyl-2-oxopentanoic acid => (S)-2-Methylbutanoyl-CoA. (S)-3-Methyl-2-oxopentanoic acid + CoA + NAD+ <=> (S)-2-Methylbutanoyl-CoA + CO2 + NADH + H+ (R03171, EC 1.2.1.25). Catalysed by 2-oxoisovalerate dehydrogenase E1 component subunit alpha: K529_013615; 2-oxoisovalerate dehydrogenase E1 component subunit beta: K529_013610; dihydrolipoyl dehydrogenase: K529_007910, K529_013600, K529_020665; 2-oxoisovalerate dehydrogenase E2 component (dihydrolipoyl transacylase): K529_013605.
- Oxaloacetate <=> L-Aspartate. L-Aspartate + 2-Oxoglutarate <=> Oxaloacetate + L-Glutamate (R00355, EC 2.6.1.1). Catalysed by aspartate aminotransferase: K529_021255; aspartate aminotransferase: K529_012670.
- alpha-Isopropylmalate => (2R,3S)-3-Isopropylmalate. (2R,3S)-3-Isopropylmalate <=> alpha-Isopropylmalate (R10170, EC 4.2.1.33). Catalysed by 3-isopropylmalate/(R)-2-methylmalate dehydratase large subunit: K529_012015; 3-isopropylmalate/(R)-2-methylmalate dehydratase small subunit: K529_012020.
- (2R,3S)-3-Isopropylmalate => 4-Methyl-2-oxopentanoate. (2R,3S)-3-Isopropylmalate + NAD+ <=> 4-Methyl-2-oxopentanoate + CO2 + NADH + H+ (R10052, EC 1.1.1.85). Catalysed by 3-isopropylmalate dehydrogenase: K529_016200.
- 4-Methyl-2-oxopentanoate <=> L-Leucine. L-Leucine + 2-Oxoglutarate <=> 4-Methyl-2-oxopentanoate + L-Glutamate (R01090, EC 2.6.1.42). Catalysed by branched-chain amino acid aminotransferase: K529_014905, K529_017285.
- 4-Methyl-2-oxopentanoate => 3-Methylbutanoyl-CoA. 4-Methyl-2-oxopentanoate + CoA + NAD+ <=> 3-Methylbutanoyl-CoA + CO2 + NADH + H+ (R01651, EC 1.2.1.25). Catalysed by 2-oxoisovalerate dehydrogenase E1 component subunit alpha: K529_013615; 2-oxoisovalerate dehydrogenase E1 component subunit beta: K529_013610; dihydrolipoyl dehydrogenase: K529_007910, K529_013600, K529_020665; 2-oxoisovalerate dehydrogenase E2 component (dihydrolipoyl transacylase): K529_013605.
- L-Alanine <=> Pyruvate. L-Alanine + Glyoxylate <=> Pyruvate + Glycine (R00369, EC 2.6.1.44). Catalysed by alanine-glyoxylate transaminase / serine-glyoxylate transaminase / serine-pyruvate transaminase: K529_004155.
- 2-(2'-Methylthio)ethylmalic acid <=> 3-(2'-Methylthio)ethylmalic acid (R08620, EC 4.2.1.170). Catalysed by 3-isopropylmalate/(R)-2-methylmalate dehydratase large subunit: K529_012015.
- Links 2-Oxo-5-methylthiopentanoic acid and Homomethionine. 2-Oxo-5-methylthiopentanoic acid + L-Amino acid <=> Homomethionine + 2-Oxo acid (R08622, EC 2.6.1.-). Catalysed by branched-chain amino acid aminotransferase: K529_014905, K529_017285.
- 2-(3'-Methylthio)propylmalic acid <=> 3-(3'-Methylthio)propylmalic acid (R08624, EC 4.2.1.170). Catalysed by 3-isopropylmalate/(R)-2-methylmalate dehydratase large subunit: K529_012015.
- Links 2-Oxo-6-methylthiohexanoic acid and Dihomomethionine. 2-Oxo-6-methylthiohexanoic acid + L-Amino acid <=> Dihomomethionine + 2-Oxo acid (R08626, EC 2.6.1.-). Catalysed by branched-chain amino acid aminotransferase: K529_014905, K529_017285.
- 2-(4'-Methylthio)butylmalic acid <=> 3-(4'-Methylthio)butylmalic acid (R08628, EC 4.2.1.170). Catalysed by 3-isopropylmalate/(R)-2-methylmalate dehydratase large subunit: K529_012015.
- 2-(5'-Methylthio)pentylmalic acid <=> 3-(5'-Methylthio)pentylmalic acid (R08634, EC 4.2.1.170). Catalysed by 3-isopropylmalate/(R)-2-methylmalate dehydratase large subunit: K529_012015.
- 2-(6'-Methylthio)hexylmalic acid <=> 3-(6'-Methylthio)hexylmalic acid (R08641, EC 4.2.1.170). Catalysed by 3-isopropylmalate/(R)-2-methylmalate dehydratase large subunit: K529_012015.
- 2-(7'-Methylthio)heptylmalic acid <=> 3-(7'-Methylthio)heptylmalic acid (R08645, EC 4.2.1.170). Catalysed by 3-isopropylmalate/(R)-2-methylmalate dehydratase large subunit: K529_012015.

[Modules complete in this genome]
- Valine/isoleucine biosynthesis, pyruvate => valine / 2-oxobutanoate => isoleucine (M00019)
- Ornithine biosynthesis, glutamate => ornithine (M00028)
- Ectoine biosynthesis, aspartate => ectoine (M00033)
- Citrate cycle, first carbon oxidation, oxaloacetate => 2-oxoglutarate (M00010)
- Citrate cycle, second carbon oxidation, 2-oxoglutarate => oxaloacetate (M00011)
- Leucine biosynthesis, 2-oxoisovalerate => 2-oxoisocaproate (M00432)
- Pyruvate oxidation, pyruvate => acetyl-CoA (M00307)
